acAMD-5_SEED_model (celawson87/reverseEcology): Reactions with no subsystem (part 2 of 2)
Organism: an organism or community that the file does not name
197 reactions and 163 genes.

94. 1-octadec-7-enoyl-sn-glycerol 3-phosphate O-acyltransferase (n-C18:1), EC 2.3.1.51
   1-octadec-11-enoyl-sn-glycerol 3-phosphate + Octadecenoyl-ACP => ACP + 1,2-dioctadec-11-enoyl-sn-glycerol 3-phosphate  (cytosol_0)
   Genes: acAMD-5_CDS_874 or acAMD-5_CDS_178

95. CDP-diacylglycerol synthetase (n-C18:1), EC 2.7.7.41
   1,2-dioctadec-11-enoyl-sn-glycerol 3-phosphate + CTP <=> CDP-1,2-dioctadec-11-enoylglycerol + PPi  (cytosol_0)
   Genes: acAMD-5_CDS_911

96. Phosphatidylglycerol synthase (n-C18:1), EC 2.7.8.5
   CDP-1,2-dioctadec-11-enoylglycerol + Glycerol-3-phosphate <=> Phosphatidylglycerophosphate dioctadec-11-enoyl + CMP  (cytosol_0)
   Genes: acAMD-5_CDS_946 or acAMD-5_CDS_1131 or acAMD-5_CDS_1035

97. 6-methyl-trans-oct-2-enoyl-ACP:NAD+ oxidoreductase (A-specific), EC 1.3.1.0
   H+ + NADH + 6-methyl-trans-oct-2-enoyl-ACP => 6-methyl-octanoyl-ACP + NAD  (cytosol_0)
   Genes: acAMD-5_CDS_1097

98. 6-methyl-octanoyl-ACP:malonyl-[acyl-carrier-protein] C-acyltransferase (decarboxylating), EC 2.3.1.0
   H+ + 6-methyl-octanoyl-ACP + Malonyl-acyl-carrierprotein- => ACP + CO2 + 8-methyl-3-oxo-decanoyl-ACP  (cytosol_0)
   Genes: acAMD-5_CDS_77 and acAMD-5_CDS_75

99. 8-methyl-3-oxo-decanoyl-ACP:NADP+ oxidoreductase, EC 1.1.1.0
   H+ + 8-methyl-3-oxo-decanoyl-ACP + NADPH <=> NADP + 8-methyl-3-hydroxy-decanoyl-ACP  (cytosol_0)
   Genes: acAMD-5_CDS_1096 or acAMD-5_CDS_199 or acAMD-5_CDS_161

100. anteisopentadecanoyl-lipoteichoic acid synthesis (n=24), linked, glucose substituted, EC 2.4.1.52
   Anteisopentadecanoyllipoteichoic acid (n=24), linked, unsubstituted + 24 UDP-glucose <=> 24 UDP + Anteisopentadecanoyllipoteichoic acid (n=24), linked, glucose substituted  (cytosol_0)
   Genes: acAMD-5_CDS_173

101. succinate dehyrdogenase
   Ubiquinone-8 + FADH2 => FAD + Ubiquinol-8  (cytosol_0)
   Genes: acAMD-5_CDS_466 and acAMD-5_CDS_467

102. 1-tetradecanoyl-sn-glycerol 3-phosphate O-acyltransferase (n-C12:0), EC 2.3.1.51
   1-dodecanoyl-sn-glycerol 3-phosphate + Dodecanoyl-ACP => 1,2-didodecanoyl-sn-glycerol 3-phosphate + ACP  (cytosol_0)
   Genes: acAMD-5_CDS_874 or acAMD-5_CDS_178

103. CDP-diacylglycerol synthetase (n-C12:0), EC 2.7.7.41
   1,2-didodecanoyl-sn-glycerol 3-phosphate + CTP <=> PPi + CDP-1,2-didodecanoylglycerol  (cytosol_0)
   Genes: acAMD-5_CDS_911

104. Phosphatidylglycerol synthase (n-C12:0), EC 2.7.8.5
   Glycerol-3-phosphate + CDP-1,2-didodecanoylglycerol <=> Phosphatidylglycerophosphate didodecanoyl + CMP  (cytosol_0)
   Genes: acAMD-5_CDS_946 or acAMD-5_CDS_1131 or acAMD-5_CDS_1035

105. 10-methyl-trans-dodec-2-enoyl-ACP:NAD+ oxidoreductase (A-specific), EC 1.3.1.0
   H+ + NADH + 10-methyl-trans-dodec-2-enoyl-ACP => 10-methyl-dodecanoyl-ACP + NAD  (cytosol_0)
   Genes: acAMD-5_CDS_1097

106. 10-methyl-dodecanoyl-ACP:malonyl-[acyl-carrier-protein] C-acyltransferase (decarboxylating), EC 2.3.1.0
   10-methyl-dodecanoyl-ACP + H+ + Malonyl-acyl-carrierprotein- => ACP + CO2 + 12-methyl-3-oxo-tetra-decanoyl-ACP  (cytosol_0)
   Genes: acAMD-5_CDS_77 and acAMD-5_CDS_75

107. 12-methyl-3-oxo-tetra-decanoyl-ACP:NADP+ oxidoreductase, EC 1.1.1.0
   H+ + 12-methyl-3-oxo-tetra-decanoyl-ACP + NADPH <=> 12-methyl-3-hydroxy-tetra-decanoyl-ACP + NADP  (cytosol_0)
   Genes: acAMD-5_CDS_1096 or acAMD-5_CDS_199 or acAMD-5_CDS_161

108. Glycerophosphodiester phosphodiesterase (Glycerophosphoglycerol), EC 3.1.4.46
   H2O + Glycerophosphoglycerol => Glycerol-3-phosphate + Glycerol  (cytosol_0)
   Genes: acAMD-5_CDS_1122 or acAMD-5_CDS_740

109. Phosphatidylglycerol synthase (n-C16:0), EC 2.7.8.5
   Glycerol-3-phosphate + CDP-1,2-dihexadecanoylglycerol <=> Phosphatidylglycerophosphate dihexadecanoyl + CMP  (cytosol_0)
   Genes: acAMD-5_CDS_946 or acAMD-5_CDS_1131 or acAMD-5_CDS_1035

110. glycerol-3-phosphate dehydrogenase (menaquinone-8), EC 1.1.99.5
   Glycerol-3-phosphate + Menaquinone 8 => Menaquinol 8 + Glycerone-phosphate  (cytosol_0)
   Genes: acAMD-5_CDS_162

111. fumarate reductase, EC 1.3.99.1
   Fumarate + Menaquinol 8 <=> Succinate + Menaquinone 8  (cytosol_0)
   Genes: (acAMD-5_CDS_466 and acAMD-5_CDS_467) or unknown genes and acAMD-5_CDS_193) or acAMD-5_CDS_467

112. fumarate reductase, EC 1.3.99.1
   Fumarate + 2-Demethylmenaquinol 8 <=> Succinate + 2-Demethylmenaquinone 8  (cytosol_0)
   Genes: (acAMD-5_CDS_466 and acAMD-5_CDS_467) or acAMD-5_CDS_467 or unknown genes and acAMD-5_CDS_193)

113. NADH dehydrogenase (demethylmenaquinone-8 & 0 protons), EC 1.6.5.3
   H+ + NADH + 2-Demethylmenaquinone 8 => NAD + 2-Demethylmenaquinol 8  (cytosol_0)
   Genes: acAMD-5_CDS_29

114. NADH dehydrogenase (menaquinone-8 & 0 protons), EC 1.6.5.3
   H+ + NADH + Menaquinone 8 => NAD + Menaquinol 8  (cytosol_0)
   Genes: acAMD-5_CDS_29

115. dihydroorotic acid (menaquinone-8), EC 1.3.3.1
   S-Dihydroorotate + Menaquinone 8 => Orotate + Menaquinol 8  (cytosol_0)
   Genes: acAMD-5_CDS_272 and acAMD-5_CDS_273

116. Phosphatidylglycerol synthase (n-C14:1), EC 2.7.8.5
   Glycerol-3-phosphate + CDP-1,2-ditetradec-7-enoylglycerol <=> Phosphatidylglycerophosphate ditetradec-7-enoyl + CMP  (cytosol_0)
   Genes: acAMD-5_CDS_946 or acAMD-5_CDS_1131 or acAMD-5_CDS_1035

117. Phosphatidylglycerol synthase (n-C16:1), EC 2.7.8.5
   Glycerol-3-phosphate + CDP-1,2-dihexadec-9-enoylglycerol <=> Phosphatidylglycerophosphate dihexadec-9-enoyl + CMP  (cytosol_0)
   Genes: acAMD-5_CDS_946 or acAMD-5_CDS_1131 or acAMD-5_CDS_1035

118. 2-Acetolactate methylmutase, EC 5.4.99.3
   ALCTT <=> 2-Oxo-3-hydroxyisovalerate  (cytosol_0)
   Genes: acAMD-5_CDS_860

119. palmitoyl-1-acylglycerol-3-phosphate O-acyltransferase, EC 2.3.1.51
   Palmitoyl-CoA + 1-hexadecanoyl-sn-glycerol 3-phosphate => 1,2-dihexadecanoyl-sn-glycerol 3-phosphate + CoA  (cytosol_0)
   Genes: acAMD-5_CDS_874 or acAMD-5_CDS_178

120. CDP-diacylglycerol synthetase (n-C16:0), EC 2.7.7.41
   1,2-dihexadecanoyl-sn-glycerol 3-phosphate + CTP <=> PPi + CDP-1,2-dihexadecanoylglycerol  (cytosol_0)
   Genes: acAMD-5_CDS_911

121. isohexadecanoyl-lipoteichoic acid synthesis (n=24), linked, N-acetylglucosamine substituted, EC 2.7.8.-
   Isohexadecanoyllipoteichoic acid (n=24), linked, unsubstituted + 24 UDP-N-acetylglucosamine <=> 24 UDP + Isohexadecanoyllipoteichoic acid (n=24), linked, N-acetyl-D-glucosamine  (cytosol_0)
   Genes: acAMD-5_CDS_1227

122. stearoyl-lipoteichoic acid synthesis (n=24), linked, N-acetylglucosamine substituted, EC 2.7.8.-
   Stearoyllipoteichoic acid (n=24), linked, unsubstituted + 24 UDP-N-acetylglucosamine <=> 24 UDP + Stearoyllipoteichoic acid (n=24), linked, N-acetyl-D-glucosamine  (cytosol_0)
   Genes: acAMD-5_CDS_1227

123. palmitoyl-lipoteichoic acid synthesis (n=24), linked, glucose substituted, EC 2.4.1.52
   Palmitoyllipoteichoic acid (n=24), linked, unsubstituted + 24 UDP-glucose <=> 24 UDP + Palmitoyllipoteichoic acid (n=24), linked, glucose substituted  (cytosol_0)
   Genes: acAMD-5_CDS_173

124. 7-methyl-trans-oct-2-enoyl-ACP:NAD+ oxidoreductase (A-specific), EC 1.3.1.0
   7-methyl-trans-oct-2-enoyl-ACP + H+ + NADH => NAD + 7-methyl-octanoyl-ACP  (cytosol_0)
   Genes: acAMD-5_CDS_1097

125. 7-methyl-octanoyl-ACP:malonyl-[acyl-carrier-protein] C-acyltransferase (decarboxylating), EC 2.3.1.0
   H+ + Malonyl-acyl-carrierprotein- + 7-methyl-octanoyl-ACP => 9-methyl-3-oxo-decanoyl-ACP + ACP + CO2  (cytosol_0)
   Genes: acAMD-5_CDS_77 and acAMD-5_CDS_75

126. 9-methyl-3-oxo-decanoyl-ACP:NADP+ oxidoreductase, EC 1.1.1.0
   9-methyl-3-oxo-decanoyl-ACP + H+ + NADPH <=> NADP + 9-methyl-3-hydroxy-decanoyl-ACP  (cytosol_0)
   Genes: acAMD-5_CDS_1096 or acAMD-5_CDS_199 or acAMD-5_CDS_161

127. 15-methyl-trans-hexa-dec-2-enoyl-ACP:NAD+ oxidoreductase (A-specific), EC 1.3.1.0
   H+ + NADH + 15-methyl-trans-hexa-dec-2-enoyl-ACP => NAD + 15-methyl-hexa-decanoyl-ACP  (cytosol_0)
   Genes: acAMD-5_CDS_1097

128. Dihydrolipoamide:NAD+ oxidoreductase, EC 1.8.1.4
   Dihydrolipoamide + NAD <=> Lipoamide + H+ + NADH  (cytosol_0)
   Genes: acAMD-5_CDS_450 or acAMD-5_CDS_130

129. 4-methyl-trans-hex-2-enoyl-ACP:NAD+ oxidoreductase (A-specific), EC 1.3.1.0
   H+ + 4-methyl-trans-hex-2-enoyl-ACP + NADH => NAD + 4-methyl-hexanoyl-ACP  (cytosol_0)
   Genes: acAMD-5_CDS_1097

130. 4-methyl-hexanoyl-ACP:malonyl-[acyl-carrier-protein] C-acyltransferase (decarboxylating), EC 2.3.1.0
   H+ + Malonyl-acyl-carrierprotein- + 4-methyl-hexanoyl-ACP => ACP + CO2 + 6-methyl-3-oxo-octanoyl-ACP  (cytosol_0)
   Genes: acAMD-5_CDS_77 and acAMD-5_CDS_75

131. 6-methyl-3-oxo-octanoyl-ACP:NADP+ oxidoreductase, EC 1.1.1.0
   H+ + 6-methyl-3-oxo-octanoyl-ACP + NADPH <=> 6-methyl-3-hydroxy-octanoyl-ACP + NADP  (cytosol_0)
   Genes: acAMD-5_CDS_1096 or acAMD-5_CDS_199 or acAMD-5_CDS_161

132. isohexadecanoyl-lipoteichoic acid synthesis (n=24), linked, glucose substituted, EC 2.4.1.52
   Isohexadecanoyllipoteichoic acid (n=24), linked, unsubstituted + 24 UDP-glucose <=> 24 UDP + Isohexadecanoyllipoteichoic acid (n=24), linked, glucose substituted  (cytosol_0)
   Genes: acAMD-5_CDS_173

133. isotetradecanoyl-lipoteichoic acid synthesis (n=24), linked, glucose substituted, EC 2.4.1.52
   Isotetradecanoyllipoteichoic acid (n=24), linked, unsubstituted + 24 UDP-glucose <=> Isotetradecanoyllipoteichoic acid (n=24), linked, glucose substituted + 24 UDP  (cytosol_0)
   Genes: acAMD-5_CDS_173

134. Sulfate adenyltransferase, EC 2.7.7.4
   ATP + Sulfate + H2O + GTP <=> APS + Phosphate + PPi + GDP  (cytosol_0)
   Genes: unknown gene and acAMD-5_CDS_440

135. RNA transcription
   => RNA transcription  (cytosol_0)
   Genes: unknown gene and acAMD-5_CDS_337 and acAMD-5_CDS_999 and unknown gene and acAMD-5_CDS_507 and unknown genes and acAMD-5_CDS_899 and acAMD-5_CDS_540 and unknown gene and acAMD-5_CDS_887 and acAMD-5_CDS_541 and acAMD-5_CDS_929

136. 1-hexadecanoyl-sn-glycerol 3-phosphate O-acyltransferase (n-C16:0), EC 2.3.1.51
   1-hexadecanoyl-sn-glycerol 3-phosphate + Palmitoyl-ACP => ACP + 1,2-dihexadecanoyl-sn-glycerol 3-phosphate  (cytosol_0)
   Genes: acAMD-5_CDS_874 or acAMD-5_CDS_178

137. 12-methyl-trans-tridec-2-enoyl-ACP:NAD+ oxidoreductase (A-specific), EC 1.3.1.0
   H+ + NADH + 12-methyl-trans-tridec-2-enoyl-ACP => 12-methyl-tridecanoyl-ACP + NAD  (cytosol_0)
   Genes: acAMD-5_CDS_1097

138. 12-methyl-tridecanoyl-ACP:malonyl-[acyl-carrier-protein] C-acyltransferase (decarboxylating), EC 2.3.1.0
   H+ + 12-methyl-tridecanoyl-ACP + Malonyl-acyl-carrierprotein- => ACP + CO2 + 14-methyl-3-oxo-pentadecanoyl-ACP  (cytosol_0)
   Genes: acAMD-5_CDS_77 and acAMD-5_CDS_75

139. 14-methyl-3-oxo-pentadecanoyl-ACP:NADP+ oxidoreductase, EC 1.1.1.0
   H+ + 14-methyl-3-oxo-pentadecanoyl-ACP + NADPH <=> NADP + 14-methyl-3-hydroxy-pentadecanoyl-ACP  (cytosol_0)
   Genes: acAMD-5_CDS_1096 or acAMD-5_CDS_199 or acAMD-5_CDS_161

140. citrate hydro-lyase, EC 4.2.1.3
   Citrate <=> Isocitrate  (cytosol_0)
   Genes: unknown genes and acAMD-5_CDS_1019

141. 9-methyl-trans-dec-2-enoyl-ACP:NAD+ oxidoreductase (A-specific), EC 1.3.1.0
   H+ + NADH + 9-methyl-trans-dec-2-enoyl-ACP => 9-methyl-decanoyl-ACP + NAD  (cytosol_0)
   Genes: acAMD-5_CDS_1097

142. 9-methyl-decanoyl-ACP:malonyl-[acyl-carrier-protein] C-acyltransferase (decarboxylating), EC 2.3.1.0
   9-methyl-decanoyl-ACP + H+ + Malonyl-acyl-carrierprotein- => ACP + CO2 + 11-methyl-3-oxo-dodecanoyl-ACP  (cytosol_0)
   Genes: acAMD-5_CDS_77 and acAMD-5_CDS_75

143. 11-methyl-3-oxo-dodecanoyl-ACP:NADP+ oxidoreductase, EC 1.1.1.0
   H+ + 11-methyl-3-oxo-dodecanoyl-ACP + NADPH <=> 11-methyl-3-hydroxy-dodecanoyl-ACP + NADP  (cytosol_0)
   Genes: acAMD-5_CDS_1096 or acAMD-5_CDS_199 or acAMD-5_CDS_161

144. myristoyl-lipoteichoic acid synthesis (n=24), linked, glucose substituted, EC 2.4.1.52
   Myristoyllipoteichoic acid (n=24), linked, unsubstituted + 24 UDP-glucose <=> Myristoyllipoteichoic acid (n=24), linked, glucose substituted + 24 UDP  (cytosol_0)
   Genes: acAMD-5_CDS_173

145. 4-methyl-trans-pent-2-enoyl-ACP:NAD+ oxidoreductase (A-specific), EC 1.3.1.0
   H+ + NADH + 4-methyl-trans-pent-2-enoyl-ACP => NAD + 4-methyl-pentanoyl-ACP  (cytosol_0)
   Genes: acAMD-5_CDS_1097

146. 4-methyl-pentanoyl-ACP:malonyl-[acyl-carrier-protein] C-acyltransferase (decarboxylating), EC 2.3.1.0
   H+ + Malonyl-acyl-carrierprotein- + 4-methyl-pentanoyl-ACP => 6-methyl-3-oxo-heptanoyl-ACP + ACP + CO2  (cytosol_0)
   Genes: acAMD-5_CDS_77 and acAMD-5_CDS_75

147. 6-methyl-3-oxo-heptanoyl-ACP:NADP+ oxidoreductase, EC 1.1.1.0
   6-methyl-3-oxo-heptanoyl-ACP + H+ + NADPH <=> NADP + 6-methyl-3-hydroxy-heptanoyl-ACP  (cytosol_0)
   Genes: acAMD-5_CDS_1096 or acAMD-5_CDS_199 or acAMD-5_CDS_161

148. 6-methyl-trans-hept-2-enoyl-ACP:NAD+ oxidoreductase (A-specific), EC 1.3.1.0
   H+ + 6-methyl-trans-hept-2-enoyl-ACP + NADH => NAD + 6-methyl-heptanoyl-ACP  (cytosol_0)
   Genes: acAMD-5_CDS_1097

149. 6-methyl-heptanoyl-ACP:malonyl-[acyl-carrier-protein] C-acyltransferase (decarboxylating), EC 2.3.1.0
   H+ + Malonyl-acyl-carrierprotein- + 6-methyl-heptanoyl-ACP => 8-methyl-3-oxo-nonanoyl-ACP + ACP + CO2  (cytosol_0)
   Genes: acAMD-5_CDS_77 and acAMD-5_CDS_75

150. 8-methyl-3-oxo-nonanoyl-ACP:NADP+ oxidoreductase, EC 1.1.1.0
   8-methyl-3-oxo-nonanoyl-ACP + H+ + NADPH <=> 8-methyl-3-hydroxy-nonanoyl-ACP + NADP  (cytosol_0)
   Genes: acAMD-5_CDS_1096 or acAMD-5_CDS_199 or acAMD-5_CDS_161

151. 8-methyl-trans-dec-2-enoyl-ACP:NAD+ oxidoreductase (A-specific), EC 1.3.1.0
   8-methyl-trans-dec-2-enoyl-ACP + H+ + NADH => 8-methyl-decanoyl-ACP + NAD  (cytosol_0)
   Genes: acAMD-5_CDS_1097

152. 8-methyl-decanoyl-ACP:malonyl-[acyl-carrier-protein] C-acyltransferase (decarboxylating), EC 2.3.1.0
   8-methyl-decanoyl-ACP + H+ + Malonyl-acyl-carrierprotein- => ACP + CO2 + 10-methyl-3-oxo-dodecanoyl-ACP  (cytosol_0)
   Genes: acAMD-5_CDS_77 and acAMD-5_CDS_75

153. 10-methyl-3-oxo-dodecanoyl-ACP:NADP+ oxidoreductase, EC 1.1.1.0
   H+ + 10-methyl-3-oxo-dodecanoyl-ACP + NADPH <=> 10-methyl-3-hydroxy-dodecanoyl-ACP + NADP  (cytosol_0)
   Genes: acAMD-5_CDS_1096 or acAMD-5_CDS_199 or acAMD-5_CDS_161

154. MECDPDH
   H+ + 2-C-methyl-D-erythritol2-4-cyclodiphosphate + NADH => H2O + NAD + 1-Hydroxy-2-methyl-2-butenyl 4-diphosphate  (cytosol_0)
   Genes: acAMD-5_CDS_925

155. stearoyl-lipoteichoic acid synthesis (n=24), linked, glucose substituted, EC 2.4.1.52
   Stearoyllipoteichoic acid (n=24), linked, unsubstituted + 24 UDP-glucose <=> 24 UDP + Stearoyllipoteichoic acid (n=24), linked, glucose substituted  (cytosol_0)
   Genes: acAMD-5_CDS_173

156. guanylate kinase (GMP:dATP), EC 2.7.4.8
   GMP + dATP <=> dADP + GDP  (cytosol_0)
   Genes: acAMD-5_CDS_276

157. palmitoyl-lipoteichoic acid synthesis (n=24), linked, N-acetylglucosamine substituted, EC 2.7.8.-
   Palmitoyllipoteichoic acid (n=24), linked, unsubstituted + 24 UDP-N-acetylglucosamine <=> 24 UDP + Palmitoyllipoteichoic acid (n=24), linked, N-acetyl-D-glucosamine  (cytosol_0)
   Genes: acAMD-5_CDS_1227

158. 1-hexadec-7-enoyl-sn-glycerol 3-phosphate O-acyltransferase (n-C16:1), EC 2.3.1.51
   Hexadecenoyl-ACP + 1-hexadec-9-enoyl-sn-glycerol 3-phosphate => ACP + 1,2-dihexadec-9-enoyl-sn-glycerol 3-phosphate  (cytosol_0)
   Genes: acAMD-5_CDS_874 or acAMD-5_CDS_178

159. CDP-diacylglycerol synthetase (n-C16:1), EC 2.7.7.41
   1,2-dihexadec-9-enoyl-sn-glycerol 3-phosphate + CTP <=> PPi + CDP-1,2-dihexadec-9-enoylglycerol  (cytosol_0)
   Genes: acAMD-5_CDS_911

160. adenylate kinase (Inorganic triphosphate), EC 2.7.4.3
   H+ + AMP + Triphosphate <=> PPi + ADP  (cytosol_0)
   Genes: acAMD-5_CDS_512

161. isotetradecanoyl-lipoteichoic acid synthesis (n=24), linked, N-acetylglucosamine substituted, EC 2.7.8.-
   Isotetradecanoyllipoteichoic acid (n=24), linked, unsubstituted + 24 UDP-N-acetylglucosamine <=> 24 UDP + Isotetradecanoyllipoteichoic acid (n=24), linked, N-acetyl-D-glucosamine  (cytosol_0)
   Genes: acAMD-5_CDS_1227

162. 5-methyl-trans-hex-2-enoyl-ACP:NAD+ oxidoreductase (A-specific), EC 1.3.1.0
   H+ + NADH + 5-methyl-trans-hex-2-enoyl-ACP => 5-methyl-hexanoyl-ACP + NAD  (cytosol_0)
   Genes: acAMD-5_CDS_1097

163. 5-methyl-hexanoyl-ACP:malonyl-[acyl-carrier-protein] C-acyltransferase (decarboxylating), EC 2.3.1.0
   H+ + 5-methyl-hexanoyl-ACP + Malonyl-acyl-carrierprotein- => ACP + CO2 + 7-methyl-3-oxo-octanoyl-ACP  (cytosol_0)
   Genes: acAMD-5_CDS_77 and acAMD-5_CDS_75

164. 7-methyl-3-oxo-octanoyl-ACP:NADP+ oxidoreductase, EC 1.1.1.0
   H+ + 7-methyl-3-oxo-octanoyl-ACP + NADPH <=> NADP + 7-methyl-3-hydroxy-octanoyl-ACP  (cytosol_0)
   Genes: acAMD-5_CDS_1096 or acAMD-5_CDS_199 or acAMD-5_CDS_161

165. 1-octadecanoyl-sn-glycerol 3-phosphate O-acyltransferase (n-C18:0), EC 2.3.1.51
   Octadecanoyl-ACP + 1-octadecanoyl-sn-glycerol 3-phosphate => ACP + 1,2-dioctadecanoyl-sn-glycerol 3-phosphate  (cytosol_0)
   Genes: acAMD-5_CDS_874 or acAMD-5_CDS_178

166. isoheptadecanoyl-lipoteichoic acid synthesis (n=24), linked, N-acetylglucosamine substituted, EC 2.7.8.-
   Isoheptadecanoyllipoteichoic acid (n=24), linked, unsubstituted + 24 UDP-N-acetylglucosamine <=> Isoheptadecanoyllipoteichoic acid (n=24), linked, N-acetyl-D-glucosamine + 24 UDP  (cytosol_0)
   Genes: acAMD-5_CDS_1227

167. 11-methyl-trans-dodec-2-enoyl-ACP:NAD+ oxidoreductase (A-specific), EC 1.3.1.0
   H+ + NADH + 11-methyl-trans-dodec-2-enoyl-ACP => NAD + 11-methyl-dodecanoyl-ACP  (cytosol_0)
   Genes: acAMD-5_CDS_1097

168. 11-methyl-dodecanoyl-ACP:malonyl-[acyl-carrier-protein] C-acyltransferase (decarboxylating), EC 2.3.1.0
   H+ + Malonyl-acyl-carrierprotein- + 11-methyl-dodecanoyl-ACP => 13-methyl-3-oxo-tetra-decanoyl-ACP + ACP + CO2  (cytosol_0)
   Genes: acAMD-5_CDS_77 and acAMD-5_CDS_75

169. 13-methyl-3-oxo-tetra-decanoyl-ACP:NADP+ oxidoreductase, EC 1.1.1.0
   13-methyl-3-oxo-tetra-decanoyl-ACP + H+ + NADPH <=> NADP + 13-methyl-3-hydroxy-tetra-decanoyl-ACP  (cytosol_0)
   Genes: acAMD-5_CDS_1096 or acAMD-5_CDS_199 or acAMD-5_CDS_161

170. Undecaprenyl-diphospho-N-acetylmuramoyl-(N-acetylglucosamine)-, EC 6.3.1.2
   ATP + NH3 + Undecaprenyl-diphospho-N-acetylmuramoyl-(N-acetylglucosamine)-L-alanyl-D-glutamyl-L-lysyl-D-alanyl-D-alanine => H+ + Phosphate + Undecaprenyl-diphospho-N-acetylmuramoyl-(N-acetylglucosamine)-L-alanyl-D-glutaminyl-L-lysyl-D-alanyl-D-alanine + ADP  (cytosol_0)
   Genes: acAMD-5_CDS_104 or acAMD-5_CDS_120

171. aldehyde dehydrogenase (aminoacetaldehyde, NAD)
   H2O + NAD + Aminoacetaldehyde => 2 H+ + NADH + Glycine  (cytosol_0)
   Genes: acAMD-5_CDS_454 or acAMD-5_CDS_455

172. aminopeptidase
   gly-pro-L + H2O => H+ + L-Proline + Glycine  (cytosol_0)
   Genes: acAMD-5_CDS_1160 or acAMD-5_CDS_92 or acAMD-5_CDS_131

173. aminopeptidase, EC 3.4.13.18
   H2O + Ala-Leu => L-Leucine + L-Alanine  (cytosol_0)
   Genes: acAMD-5_CDS_1160 or acAMD-5_CDS_92 or acAMD-5_CDS_131

174. 8-methyl-trans-non-2-enoyl-ACP:NAD+ oxidoreductase (A-specific), EC 1.3.1.0
   8-methyl-trans-non-2-enoyl-ACP + H+ + NADH => 8-methyl-nonanoyl-ACP + NAD  (cytosol_0)
   Genes: acAMD-5_CDS_1097

175. 8-methyl-nonanoyl-ACP:malonyl-[acyl-carrier-protein] C-acyltransferase (decarboxylating), EC 2.3.1.0
   8-methyl-nonanoyl-ACP + H+ + Malonyl-acyl-carrierprotein- => ACP + 10-methyl-3-oxo-undecanoyl-ACP + CO2  (cytosol_0)
   Genes: acAMD-5_CDS_77 and acAMD-5_CDS_75

176. 10-methyl-3-oxo-undecanoyl-ACP:NADP+ oxidoreductase, EC 1.1.1.0
   H+ + 10-methyl-3-oxo-undecanoyl-ACP + NADPH <=> NADP + 10-methyl-3-hydroxy-undecanoyl-ACP  (cytosol_0)
   Genes: acAMD-5_CDS_1096 or acAMD-5_CDS_199 or acAMD-5_CDS_161

177. 14-methyl-trans-hexa-dec-2-enoyl-ACP:NAD+ oxidoreductase (A-specific), EC 1.3.1.0
   14-methyl-trans-hexa-dec-2-enoyl-ACP + H+ + NADH => 14-methyl-hexa-decanoyl-ACP + NAD  (cytosol_0)
   Genes: acAMD-5_CDS_1097

178. 1-tetradec-7-enoyl-sn-glycerol 3-phosphate O-acyltransferase (n-C14:1), EC 2.3.1.51
   Tetradecenoyl-ACP + 1-tetradec-7-enoyl-sn-glycerol 3-phosphate => ACP + 1,2-ditetradec-7-enoyl-sn-glycerol 3-phosphate  (cytosol_0)
   Genes: acAMD-5_CDS_874 or acAMD-5_CDS_178

179. CDP-diacylglycerol synthetase (n-C14:1), EC 2.7.7.41
   1,2-ditetradec-7-enoyl-sn-glycerol 3-phosphate + CTP <=> PPi + CDP-1,2-ditetradec-7-enoylglycerol  (cytosol_0)
   Genes: acAMD-5_CDS_911

180. anteisopentadecanoyl-lipoteichoic acid synthesis (n=24), linked, N-acetylglucosamine substituted, EC 2.7.8.-
   Anteisopentadecanoyllipoteichoic acid (n=24), linked, unsubstituted + 24 UDP-N-acetylglucosamine <=> 24 UDP + Anteisopentadecanoyllipoteichoic acid (n=24), linked, N-acetyl-D-glucosamine  (cytosol_0)
   Genes: acAMD-5_CDS_1227

181. 14-methyl-trans-pentadec-2-enoyl-ACP:NAD+ oxidoreductase (A-specific), EC 1.3.1.0
   14-methyl-trans-pentadec-2-enoyl-ACP + H+ + NADH => 14-methyl-pentadecanoyl-ACP + NAD  (cytosol_0)
   Genes: acAMD-5_CDS_1097

182. 1-tetradecanoyl-sn-glycerol 3-phosphate O-acyltransferase (n-C14:0), EC 2.3.1.51
   1-tetradecanoyl-sn-glycerol 3-phosphate + Myristoyl-ACP => 1,2-ditetradecanoyl-sn-glycerol 3-phosphate + ACP  (cytosol_0)
   Genes: acAMD-5_CDS_874 or acAMD-5_CDS_178

183. isoheptadecanoyl-lipoteichoic acid synthesis (n=24), linked, glucose substituted, EC 2.4.1.52
   Isoheptadecanoyllipoteichoic acid (n=24), linked, unsubstituted + 24 UDP-glucose <=> 24 UDP + Isoheptadecanoyllipoteichoic acid (n=24), linked, glucose substituted  (cytosol_0)
   Genes: acAMD-5_CDS_173

184. isopentadecanoyl-lipoteichoic acid synthesis (n=24), linked, N-acetylglucosamine substituted, EC 2.7.8.-
   Isopentadecanoyllipoteichoic acid (n=24), linked, unsubstituted + 24 UDP-N-acetylglucosamine <=> Isopentadecanoyllipoteichoic acid (n=24), linked, N-acetyl-D-glucosamine + 24 UDP  (cytosol_0)
   Genes: acAMD-5_CDS_1227

185. Ferrocytochrome-c:oxygen oxidoreductase, EC 1.9.3.1
   4 H+ + 4 Cytochrome c2+ + O2 <=> 2 H2O + 4 Cytochrome c3+  (cytosol_0)
   Genes: acAMD-5_CDS_142 or acAMD-5_CDS_143 or acAMD-5_CDS_155

186. O-Succinylbenzoyl-CoA 1,4-dihydroxy-2-naphthoate-lyase, EC 4.1.3.36
   Succinylbenzoyl-CoA => 1-4-Dihydroxy-2-naphthoate + CoA  (cytosol_0)
   Genes: acAMD-5_CDS_831

187. rxn04132
   H2O + 5-Hydroxyisourate => CO2 + (R)-Allantoin  (cytosol_0)
   Genes: unknown gene

188. rxn04133
   H2O + 5-Hydroxyisourate => Allantoin + CO2  (cytosol_0)
   Genes: unknown gene

189. Allantoin amidohydrolase, EC 3.5.2.5
   Allantoin + H2O <=> H+ + Allantoate  (cytosol_0)
   Genes: acAMD-5_CDS_187

190. EX H
   H+ <=> H_b  (extracellular_0)

191. cysteine synthase (Thiosulfate), EC 2.5.1.47
   H2S2O3 + trdrd + O-Acetyl-L-serine => trdox + L-Cysteine + Sulfite + Acetate  (cytosol_0)
   Genes: acAMD-5_CDS_12

192. peptide-methionine:thioredoxin-disulfide S-oxidoreductase, EC 1.8.4.12
   trdox + H2O + Peptide-L-methionine <=> Peptide-L-methionine (R)-S-oxide + trdrd  (cytosol_0)
   Genes: acAMD-5_CDS_1028

193. hydrogen peroxide reductase (thioredoxin), EC 1.11.1.-
   trdrd + H2O2 => trdox + 2 H2O  (cytosol_0)
   Genes: acAMD-5_CDS_1271

194. (S)-2-Aceto-2-hydroxybutanoate pyruvate-lyase (carboxylating), EC 2.2.1.6
   2-Hydroxyethyl-ThPP + 2-Oxobutyrate <=> 2-Aceto-2-hydroxybutanoate + TPP  (cytosol_0)
   Genes: acAMD-5_CDS_858 and acAMD-5_CDS_859

195. 2-Acetolactate pyruvate-lyase (carboxylating), EC 2.2.1.6
   ALCTT + TPP <=> 2-Hydroxyethyl-ThPP + Pyruvate  (cytosol_0)
   Genes: acAMD-5_CDS_858 and acAMD-5_CDS_859

196. Acetyl-CoA:carbon-dioxide ligase (ADP-forming), EC 6.4.1.2
   Carboxybiotin-carboxyl-carrier protein + Acetyl-CoA => Holo-[carboxylase] + Malonyl-CoA  (cytosol_0)
   Genes: acAMD-5_CDS_445 and acAMD-5_CDS_445

197. biotin-carboxyl-carrier-protein:carbon-dioxide ligase (ADP-forming), EC 6.3.4.14
   ATP + Holo-[carboxylase] + H2CO3 <=> H+ + Phosphate + Carboxybiotin-carboxyl-carrier protein + ADP  (cytosol_0)
   Genes: acAMD-5_CDS_447 and acAMD-5_CDS_447 and unknown genes